Cofactor and Prosthetic Group Biosynthesis in an organism or community that the file does not name
Subsystem of ecoli_WT_Glc (lasillje/MSC-Thermo), a genome-scale metabolic model of an organism or community that the file does not name. It holds 12 reactions.
The model file names no subsystems; reactions are grouped by the subsystem or pathway that their identifiers have in BiGG, VMH, KEGG or MetaCyc, so a group may be only a fragment of its pathway.

1. L-aspartate oxidase (ASPO3)
   asp-L + Ubiquinone-8 ⇌ Iminoaspartate + Ubiquinol-8  (cytosol)

2. L-aspartate oxidase (ASPO4)
   asp-L + Menaquinone 8 ⇌ Iminoaspartate + Menaquinol 8  (cytosol)

3. L-aspartate oxidase (ASPO5), EC 1.5.99
   asp-L + Fumarate ⇌ Iminoaspartate + Succinate  (cytosol)

4. L-aspartate oxidase (ASPO6), EC 1.4.3.16
   asp-L + O2 → Hydrogen peroxide + Iminoaspartate  (cytosol)

5. NAD diphosphatase (NADDP), EC 3.6.1.22, 3.6.1.9
   H2O + NAD+ ⇌ AMP C10H12N5O7P + NMN C11H14N2O8P + 2 H+  (cytosol)

6. Nicotinamide-nucleotide adenylyltransferase (NMNAT), EC 2.7.7.1, 2.7.7.18
   ATP C10H12N5O13P3 + NMN C11H14N2O8P + 0.11054 H+ ⇌ NAD+ + Diphosphate  (cytosol)

7. Nicotinamide-nucleotide amidase (NMNDA), EC 3.5.1.42
   H2O + NMN C11H14N2O8P ⇌ Ammonia + Nicotinate D-ribonucleotide + 0.107943 H+  (cytosol)

8. Nicotinic acid mononucleotide pyrophosphorylase (NAMNPP), EC 6.3.4.21
   ATP C10H12N5O13P3 + 2 H2O + 5-Phospho-alpha-D-ribose 1-diphosphate + 1 Nicotinamide ⇌ ADP C10H12N5O10P2 + Nicotinate D-ribonucleotide + Phosphate + Diphosphate + 0.120403 H+ + 1 Ammonia  (cytosol)

9. NMN nucleosidase (NMNN), EC 3.2.2.14
   H2O + NMN C11H14N2O8P ⇌ Nicotinamide + Alpha-D-Ribose 5-phosphate + 1.877 H+  (cytosol)

10. NAD kinase (NADK), EC 2.7.1.23
   ATP C10H12N5O13P3 + NAD+ → ADP C10H12N5O10P2 + NADP+ + H+  (cytosol)

11. NADP phosphatase (NADPPPS), EC 3.1.3.-, 3.1.3.1, 3.1.3.2
   H2O + NADP+ ⇌ NAD+ + Phosphate  (cytosol)

12. Pyridoxamine 5'-phosphate oxidase (PYAM5PO), EC 1.4.3.5
   H2O + O2 + Pyridoxamine 5'-phosphate → Hydrogen peroxide + Ammonia + Pyridoxal 5'-phosphate + 0.157457 H+  (cytosol)